# Cardiolipin Biosynthesis CL(13:0/16:0/25:0/a-25:0) (SMP0622028)

Organism: Rattus norvegicus
Category: Metabolite Pathway / Metabolic
Propagated by homology from SMP0195106

## Summary
Cardiolipin (CL) is an important component of the inner mitochondrial membrane where it constitutes about 20% of the total lipid composition. It is essential for the optimal function of numerous enzymes that are involved in mitochondrial energy metabolism (Wikipedia). Cardiolipin biosynthesis occurs mainly in the mitochondria, but there also exists an alternative synthesis route for CDP-diacylglycerol that takes place in the endoplasmic reticulum. This second route may supplement this pathway. All membrane-localized enzymes are coloured dark green in the image. First, dihydroxyacetone phosphate (or glycerone phosphate) from glycolysis is used by the cytosolic enzyme glycerol-3-phosphate dehydrogenase [NAD(+)] to synthesize sn-glycerol 3-phosphate. Second, the mitochondrial outer membrane enzyme glycerol-3-phosphate acyltransferase esterifies an acyl-group to the sn-1 position of sn-glycerol 3-phosphate to form 1-acyl-sn-glycerol 3-phosphate (lysophosphatidic acid or LPA). Third, the enzyme 1-acyl-sn-glycerol-3-phosphate acyltransferase converts LPA into phosphatidic acid (PA or 1,2-diacyl-sn-glycerol 3-phosphate) by esterifying an acyl-group to the sn-2 position of the glycerol backbone. PA is then transferred to the inner mitochondrial membrane to continue cardiolipin synthesis. Fourth, magnesium-dependent phosphatidate cytidylyltransferase catalyzes the conversion of PA into CDP-diacylglycerol. Fifth, CDP-diacylglycerol--glycerol-3-phosphate 3-phosphatidyltransferase synthesizes phosphatidylglycerophosphate (PGP). Sixth, phosphatidylglycerophosphatase and protein-tyrosine phosphatase dephosphorylates PGP to form phosphatidylglycerol (PG). Last, cardiolipin synthase catalyzes the synthesis of cardiolipin by transferring a phosphatidyl group from a second CDP-diacylglycerol to PG. It requires a divalent metal cation cofactor.

## References
PMID 15057822, PMID 22673903, PMID 15489334, PMID 15632090